One subsystem of MDMAMB_231 (SysBioChalmers/EnzymeConstrained_humanModels), a genome-scale metabolic model of Homo sapiens: 5 reactions and 7 genes.

- FAD + H2O => AMP + FMN + 2 H+ in the cytosol. HMR_6509 (EC 3.6.1.9, 3.6.1.18), encoded by ENPP1. PMID 11579996, 11946484, 1315502, 5636362, 8881717, 9211338.
- FMN + H2O => Pi + riboflavin in the cytosol. HMR_6507 (EC 3.1.3.2), encoded by ACP1 or PXYLP1 or ACP6. PMID 12623014, 14630025.
- ATP + riboflavin => ADP + FMN + H+ in the cytosol. HMR_6506 (EC 2.7.1.26), encoded by RFK. PMID 12623014, 14630025.
- ATP + FMN + H+ => FAD + PPi in the cytosol. HMR_6508 (EC 2.7.7.2), encoded by FLAD1. PMID 16643857, 2157358, 6298797.
- FAD + H+ + NADPH => FADH2 + NADP+ in the cytosol. HMR_6511 (EC 1.5.1.30), encoded by BLVRB. PMID 10620517.

Subsystem: Riboflavin metabolism